A KEGG organism pathway
Organism: Staphylococcus aureus subsp. aureus T0131 (MRSA) (Prokaryotes > Bacteria > Bacilli > Staphylococcus)
Projected from a reference pathway through KEGG orthologs, so not all of it need apply to this organism.

Reaction sequence 1:
(1) L-Ornithine <=> L-Glutamate 5-semialdehyde. L-Ornithine + 2-Oxoglutarate <=> L-Glutamate 5-semialdehyde + L-Glutamate (R00667, EC 2.6.1.13). Catalysed by ornithine--oxo-acid transaminase: SAT0131_00177, SAT0131_00989.
(2) L-Glutamate 5-semialdehyde <=> (S)-1-Pyrroline-5-carboxylate. L-Glutamate 5-semialdehyde <=> (S)-1-Pyrroline-5-carboxylate + H2O (R03314). Non-enzymatic.
(3) (S)-1-Pyrroline-5-carboxylate <=> L-Proline. L-Proline + NAD+ <=> (S)-1-Pyrroline-5-carboxylate + NADH + H+ (R01248, EC 1.5.1.2). Catalysed by pyrroline-5-carboxylate reductase: SAT0131_01596. Alternatively: L-Proline + NADP+ <=> (S)-1-Pyrroline-5-carboxylate + NADPH + H+ (R01251, EC 1.5.1.2). Catalysed by pyrroline-5-carboxylate reductase: SAT0131_01596.
(4) L-Proline => (S)-1-Pyrroline-5-carboxylate. L-Proline + Quinone <=> (S)-1-Pyrroline-5-carboxylate + Hydroquinone (R01253, EC 1.5.5.2). Catalysed by proline dehydrogenase: SAT0131_01880.

Further reactions:
  N4-Acetylaminobutanal => 4-Acetamidobutanoate. N4-Acetylaminobutanal + NAD+ + H2O <=> 4-Acetamidobutanoate + NADH + H+ (R05050, EC 1.2.1.3). Catalysed by aldehyde dehydrogenase (NAD+): SAT0131_00158, SAT0131_02285.
  L-Glutamate 5-semialdehyde => L-Glutamate. L-Glutamate 5-semialdehyde + NADP+ + H2O <=> L-Glutamate + NADPH + H+ (R13148, EC 1.2.1.88). Catalysed by 1-pyrroline-5-carboxylate dehydrogenase: SAT0131_02765.
  L-Arginine => L-Ornithine. L-Arginine + H2O <=> L-Ornithine + Urea (R00551, EC 3.5.3.1). Catalysed by arginase: SAT0131_02329.
  N(omega)-Hydroxyarginine => Nitric oxide. 2 N(omega)-Hydroxyarginine + Reduced flavodoxin + 2 Oxygen <=> 2 L-Citrulline + 2 Nitric oxide + Oxidized flavodoxin + 2 H2O (R11713, EC 1.14.14.47). Catalysed by nitric-oxide synthase, bacterial: SAT0131_02042.
  L-Arginine => N(omega)-Hydroxyarginine. 2 L-Arginine + 2 Reduced flavodoxin + 2 Oxygen <=> 2 N(omega)-Hydroxyarginine + 2 Oxidized flavodoxin + 2 H2O (R11712, EC 1.14.14.47). Catalysed by nitric-oxide synthase, bacterial: SAT0131_02042.
  4-Aminobutyraldehyde => 4-Aminobutanoate. 4-Aminobutyraldehyde + NADP+ + H2O <=> 4-Aminobutanoate + NADPH + H+ (R01986, EC 1.2.1.3). Catalysed by aldehyde dehydrogenase (NAD+): SAT0131_00158, SAT0131_02285.
  4-Aminobutyraldehyde => 4-Aminobutanoate. 4-Aminobutyraldehyde + NAD+ + H2O <=> 4-Aminobutanoate + NADH + H+ (R02549, EC 1.2.1.3). Catalysed by aldehyde dehydrogenase (NAD+): SAT0131_00158, SAT0131_02285.
  L-Glutamate 5-semialdehyde => L-Glutamate. L-Glutamate 5-semialdehyde + NAD+ + H2O <=> L-Glutamate + NADH + H+ (R00245, EC 1.2.1.88). Catalysed by 1-pyrroline-5-carboxylate dehydrogenase: SAT0131_02765.
  (S)-1-Pyrroline-5-carboxylate => L-Glutamate. (S)-1-Pyrroline-5-carboxylate + NAD+ + 2 H2O <=> L-Glutamate + NADH + H+ (R00707, EC 1.2.1.88). Catalysed by 1-pyrroline-5-carboxylate dehydrogenase: SAT0131_02765.
  L-1-Pyrroline-3-hydroxy-5-carboxylate => Hydroxyproline. Hydroxyproline + NAD+ <=> L-1-Pyrroline-3-hydroxy-5-carboxylate + NADH + H+ (R03291, EC 1.5.1.2). Catalysed by pyrroline-5-carboxylate reductase: SAT0131_01596.
  L-1-Pyrroline-3-hydroxy-5-carboxylate => Hydroxyproline. Hydroxyproline + NADP+ <=> L-1-Pyrroline-3-hydroxy-5-carboxylate + NADPH + H+ (R03293, EC 1.5.1.2). Catalysed by pyrroline-5-carboxylate reductase: SAT0131_01596.
  L-4-Hydroxyglutamate semialdehyde => L-erythro-4-Hydroxyglutamate. L-erythro-4-Hydroxyglutamate + NADH + H+ <=> L-4-Hydroxyglutamate semialdehyde + NAD+ + H2O (R05051, EC 1.2.1.88). Catalysed by 1-pyrroline-5-carboxylate dehydrogenase: SAT0131_02765.
  L-erythro-4-Hydroxyglutamate => (4R)-4-Hydroxy-2-oxoglutarate. D-Aspartate + (4R)-4-Hydroxy-2-oxoglutarate <=> Oxaloacetate + L-erythro-4-Hydroxyglutamate (R05053, EC 2.6.1.21). Catalysed by D-alanine transaminase: SAT0131_01859.
  L-1-Pyrroline-3-hydroxy-5-carboxylate => L-erythro-4-Hydroxyglutamate. L-1-Pyrroline-3-hydroxy-5-carboxylate + NAD+ + 2 H2O <=> L-erythro-4-Hydroxyglutamate + NADH + H+ (R04444, EC 1.2.1.88). Catalysed by 1-pyrroline-5-carboxylate dehydrogenase: SAT0131_02765.
  L-1-Pyrroline-3-hydroxy-5-carboxylate => L-erythro-4-Hydroxyglutamate. L-1-Pyrroline-3-hydroxy-5-carboxylate + NADP+ + 2 H2O <=> L-erythro-4-Hydroxyglutamate + NADPH + H+ (R04445, EC 1.2.1.88). Catalysed by 1-pyrroline-5-carboxylate dehydrogenase: SAT0131_02765.

Name of this pathway: Arginine and proline metabolism - Staphylococcus aureus subsp. aureus T0131 (MRSA)
KEGG pathway sut00330
Class: Metabolism > Amino acid metabolism

Modules complete in this genome:
  Proline degradation, proline => glutamate (M00970)
  Proline metabolism (M00972)
